L-arginine degradation II (AST pathway) in Pseudomonas putida KT2440
Subsystem of RA7 (SystemsBioinformatics/pub-data), a genome-scale metabolic model of Pseudomonas putida KT2440. It holds 5 reactions and 7 genes.

reaction | equation | compartment | EC | gene rule | PMID
arginine succinyltransferase;arginine N-succinyltransferase | L-arginine + succinyl-CoA -> CoA + N2-succinyl-L-arginine + H+ | system | 2.3.1.109 | PP_4479 or PP_4480 | -
N-succinylarginine dihydrolase | N2-succinyl-L-arginine + 2 H+ + 2 H2O -> 2 ammonium + CO2 + N2-succinyl-L-ornithine | system | 3.5.3.23 | PP_4477 | -
succinylornithine transaminase | 2-oxoglutarate + N2-succinyl-L-ornithine <-> N2-succinyl-L-glutamate 5-semialdehyde + L-glutamate | system | 2.6.1.81 | PP_0372 or PP_4481 | -
succinylglutamate semialdehyde dehydrogenase | N2-succinyl-L-glutamate 5-semialdehyde + NAD+ + H2O -> N2-succinylglutamate + NADH + 2 H+ | system | 1.2.1.71 | PP_4478 | -
succinylglutamate desuccinylase | N2-succinylglutamate + H2O -> L-glutamate + succinate | system | 3.5.1.96 | PP_4475 | -